SRR9275330.asm1 (Gibbons-Lab/2021_microbiome_course_data): Nucleotide Salvage Pathway
Organism: an organism or community that the file does not name
81 reactions and 45 genes.
The model file names no subsystems; reactions are grouped by the subsystem or pathway that their identifiers have in BiGG, VMH, KEGG or MetaCyc, so a group may be only a fragment of its pathway.

reaction | equation | compartment | EC | gene rule | PMID
ADD: Adenine deaminase | Adenine + H2O + H+ → Hypoxanthine + Ammonium | cytosol | 3.5.4.2 | k141_6_158 | -
HXPRT: Hypoxanthine phosphoribosyltransferase (Hypoxanthine) | Hypoxanthine + 5-Phospho-alpha-D-ribose 1-diphosphate → IMP + Diphosphate | cytosol | 2.4.2.8 | k141_39_34 | -
PUNP6: Purine-nucleoside phosphorylase (Deoxyinosine) | Deoxyinosine + Phosphate ⇌ 2-Deoxy-D-ribose 1-phosphate + Hypoxanthine | cytosol | 2.4.2.1, 2.4.2.4 | - | -
TMDPP: Thymidine phosphorylase | Phosphate + Thymidine ⇌ 2-Deoxy-D-ribose 1-phosphate + Thymine | cytosol | 2.4.2.2, 2.4.2.4 | - | -
ADK1: Adenylate kinase | AMP + ATP ⇌ 2 ADP | cytosol | 2.7.4.3 | k141_36_83 | -
ADK3: Adentylate kinase (GTP) | AMP + GTP ⇌ ADP + GDP | cytosol | 2.7.4.10, 2.7.4.4 | k141_36_83 | -
ADNCYC: Adenylate cyclase | ATP → CAMP + Diphosphate | cytosol | 4.6.1.1 | k141_58_68 | -
PDE1: 3',5'-cyclic-nucleotide phosphodiesterase | CAMP + H2O → AMP + H+ | cytosol | 3.1.4.17, 3.1.4.53 | - | -
ADNK1: Adenosine kinase | Adenosine + ATP → ADP + AMP + H+ | cytosol | 2.7.1.20, 2.7.1.74 | k141_36_83 | -
ADPRDP: ADPribose diphosphatase | ADPribose + H2O → AMP + 2 H+ + Alpha-D-Ribose 5-phosphate | cytosol | 3.6.1.13 | k141_23_17 or k141_62_158 | -
ADPT: Adenine phosphoribosyltransferase | Adenine + 5-Phospho-alpha-D-ribose 1-diphosphate → AMP + Diphosphate | cytosol | 2.4.2.7, 2.4.2.8 | k141_39_34 or k141_43_64 | -
AP4AS: Ap4A synthetase | 2 ATP + H+ → P1,P4-Bis(5'-adenosyl) tetraphosphate + Diphosphate | cytosol | 2.7.7 | k141_39_5 | -
AP4AH: Ap4A hydrolase | P1,P4-Bis(5'-adenosyl) tetraphosphate + H2O → 2 ADP + 2 H+ | cytosol | 3.6.1.41 | - | -
ATPHs: ATP amine hydrolysis (spontaneous) | ATP + H2O + H+ → ITP + Ammonium | cytosol | 3.5.4.17, 3.5.4.18 | none (spontaneous) | -
ADK4: Adentylate kinase (ITP) | AMP + ITP ⇌ ADP + IDP | cytosol | - | k141_36_83 | -
NTPP9: Nucleoside triphosphate pyrophosphorylase (itp) | H2O + ITP → H+ + IMP + Diphosphate | cytosol | 3.6.1.-, 3.6.1.8, 3.6.1.9 | k141_30_26 or k141_58_124 | -
CSND: Cytosine deaminase | Cytosine + H2O + H+ → Ammonium + Uracil | cytosol | 3.5.4.1 | k141_25_120 or k141_33_10 | -
DURADx: Dihydrouracil dehydrogenase (NAD) | 5,6-dihydrouracil + Nicotinamide adenine dinucleotide ⇌ H+ + Nicotinamide adenine dinucleotide - reduced + Uracil | cytosol | 1.3.1.1 | k141_24_4 | -
UPPRT: Uracil phosphoribosyltransferase | 5-Phospho-alpha-D-ribose 1-diphosphate + Uracil → Diphosphate + UMP | cytosol | 2.4.2.9 | k141_49_30 | -
UMPK: UMP kinase | ATP + UMP ⇌ ADP + UDP | cytosol | 2.7.4.14, 2.7.4.22, 2.7.4.4 | k141_43_72 or k141_60_41 or (k141_43_72 and k141_60_41) | -
CYTK1: Cytidylate kinase (CMP) | ATP + CMP ⇌ ADP + CDP | cytosol | 2.7.4.14, 2.7.4.25 | k141_43_72 | -
NDPK3: Nucleoside-diphosphate kinase (ATP:CDP) | ATP + CDP ⇌ ADP + CTP | cytosol | 2.7.4.6 | k141_36_83 | -
NTP5: Nucleoside-triphosphatase (CTP) | CTP + H2O → CDP + H+ + Phosphate | cytosol | 3.6.1.15, 3.6.1.5 | k141_30_27 | -
PYK4: Pyruvate kinase(4) | CDP + H+ + Phosphoenolpyruvate → CTP + Pyruvate | cytosol | 2.7.1.40 | k141_62_157 | -
NTPP4: Nucleoside triphosphate pyrophosphorylase (ctp) | CTP + H2O → CMP + H+ + Diphosphate | cytosol | 3.6.1.65, 3.6.1.8, 3.6.1.9 | k141_12_32 or k141_6_153 | -
RNTR3: Ribonucleoside triphosphate reductase  CTP | CTP + Reduced thioredoxin → DCTP + H2O + Oxidized thioredoxin | cytosol | 1.17.4.2 | k141_17_14 or k141_31_52 or (k141_31_51 and k141_31_52) | -
DCTPD: DCTP deaminase | DCTP + H2O + H+ → DUTP + Ammonium | cytosol | 3.5.4.13 | k141_33_14 | -
DUTPDP: DUTP diphosphatase | DUTP + H2O → DUMP + H+ + Diphosphate | cytosol | 3.6.1.-, 3.6.1.23, 3.6.1.9 | k141_30_26 or k141_58_124 or k141_6_65 | -
TMDS: Thymidylate synthase | DUMP + 5,10-Methylenetetrahydrofolate → 7,8-Dihydrofolate + DTMP | cytosol | 2.1.1.45 | k141_39_17 | -
DTMPK: DTMP kinase | ATP + DTMP ⇌ ADP + DTDP | cytosol | 2.7.4.12, 2.7.4.13, 2.7.4.9 | k141_24_67 | -
NDPK4: Nucleoside-diphosphate kinase (ATP:dTDP) | ATP + DTDP ⇌ ADP + DTTP | cytosol | 2.7.4.6 | k141_36_83 | -
URIDK2r: Uridylate kinase (dUMP) | ATP + DUMP ⇌ ADP + DUDP | cytosol | 2.7.4.13, 2.7.4.4, 2.7.4.9 | k141_24_67 or k141_43_72 or k141_60_41 | -
NDPK6: Nucleoside-diphosphate kinase (ATP:dUDP) | ATP + DUDP ⇌ ADP + DUTP | cytosol | 2.7.4.6 | k141_36_83 | -
NDPK7: Nucleoside-diphosphate kinase (ATP:dCDP) | ATP + DCDP ⇌ ADP + DCTP | cytosol | 2.7.4.6 | k141_36_83 | -
NTPP3: Nucleoside triphosphate pyrophosphorylase (dctp) | DCTP + H2O → DCMP + H+ + Diphosphate | cytosol | 3.6.1.12, 3.6.1.65, 3.6.1.9 | k141_12_32 or k141_6_153 | -
CYTK2: Cytidylate kinase (dCMP) | ATP + DCMP ⇌ ADP + DCDP | cytosol | 2.7.4.13, 2.7.4.14, 2.7.4.25 | k141_43_72 | -
RNTR3c: Ribonucleoside-triphosphate reductase (CTP) (flavodoxin) | CTP + Flavodoxin (reduced) - obsolete → DCTP + Flavodoxin (oxidized) - obsolete + H2O | cytosol | - | k141_31_52 or (k141_31_51 and k141_31_52) | -
RNDR3: Ribonucleoside-diphosphate reductase (CDP) | CDP + Reduced thioredoxin → DCDP + H2O + Oxidized thioredoxin | cytosol | 1.17.4.1 | k141_17_14 or k141_33_30 or (k141_17_14 and k141_33_30) or (k141_33_28 and k141_33_30) or (k141_33_28 and k141_33_30 and k141_33_31) | -
RNDR3b: Ribonucleoside-diphosphate reductase (CDP) (glutaredoxin) | CDP + Glutaredoxin (reduced) → DCDP + Glutaredoxin (oxidized) + H2O | cytosol | - | k141_33_28 and k141_33_30 | -
DADK: Deoxyadenylate kinase | ATP + DAMP ⇌ ADP + DADP | cytosol | 2.7.4.11, 2.7.4.13, 2.7.4.3 | k141_36_83 | -
NDPK8: Nucleoside-diphosphate kinase (ATP:dADP) | ATP + DADP ⇌ ADP + DATP | cytosol | 2.7.4.6 | k141_36_83 | -
DATPHs: DATP amine hydrolysis (spontaneous) | DATP + H2O + H+ → DITP(4-) + Ammonium | cytosol | - | none (spontaneous) | -
NTPP10: Nucleoside triphosphate pyrophosphorylase (ditp) | DITP(4-) + H2O → DIMP C10H12N4O7P + H+ + Diphosphate | cytosol | 3.6.1.-, 3.6.1.66 | k141_30_26 or k141_58_124 | -
NTD12: 5'-nucleotidase (dIMP) | DIMP C10H12N4O7P + H2O → Deoxyinosine + Phosphate | cytosol | - | - | -
DGUNC: Diguanylate cyclase | 2 GTP → Cyclic diguanosine monophosphate + 2 Diphosphate | cytosol | - | k141_25_100 or k141_25_94 or k141_30_61 or k141_30_62 | -
GTPH1: GTP diphosphohydrolase | GTP + 2 H2O → GMP + 2 H+ + 2 Phosphate | cytosol | 3.6.1.5 | k141_6_64 | -
GK1: Guanylate kinase (GMP:ATP) | ATP + GMP ⇌ ADP + GDP | cytosol | 2.7.4.8 | k141_25_60 | -
GTPHs: GTP amine hydrolysis (spontaneous) | GTP + H2O + H+ → Ammonium + XTP | cytosol | - | none (spontaneous) | -
NTPP11: Nucleoside triphosphate pyrophosphorylase (xtp) | H2O + XTP → H+ + Diphosphate + Xanthosine 5'-phosphate | cytosol | 3.6.1.-, 3.6.1.66 | k141_30_26 or k141_58_124 | -
GUAD: Guanine deaminase | Guanine + H2O + H+ → Ammonium + Xanthine | cytosol | 3.5.4.3 | k141_33_10 | -
XPPT: Xanthine phosphoribosyltransferase | 5-Phospho-alpha-D-ribose 1-diphosphate + Xanthine → Diphosphate + Xanthosine 5'-phosphate | cytosol | 2.4.2.22, 2.4.2.8 | k141_39_34 or k141_58_82 | -
GUAPRT: Guanine phosphoribosyltransferase | Guanine + 5-Phospho-alpha-D-ribose 1-diphosphate → GMP + Diphosphate | cytosol | 2.4.2.22, 2.4.2.7, 2.4.2.8 | k141_39_34 or k141_43_64 | -
INSH: Inosine hydrolase | H2O + Inosine → Hypoxanthine + D-Ribose | cytosol | 3.2.2.1, 3.2.2.2, 3.2.2.8 | k141_25_30 or k141_30_53 | -
LDGUNPD: Linear diguanylate phosphodiesterase | 5-Phosphoguanylyl(3->5)guanosine + H2O → 2 GMP + H+ | cytosol | - | - | -
NDPK1: Nucleoside-diphosphate kinase (ATP:GDP) | ATP + GDP ⇌ ADP + GTP | cytosol | 2.7.4.6 | k141_36_83 | -
NDPK2: Nucleoside-diphosphate kinase (ATP:UDP) | ATP + UDP ⇌ ADP + UTP | cytosol | 2.7.4.6 | k141_36_83 | -
NTPP8: Nucleoside triphosphate pyrophosphorylase (utp) | H2O + UTP → H+ + Diphosphate + UMP | cytosol | 3.6.1.8, 3.6.1.9 | k141_30_26 or k141_58_124 | -
RNTR4: Ribonucleoside triphosphate reductase  UTP | Reduced thioredoxin + UTP → DUTP + H2O + Oxidized thioredoxin | cytosol | 1.17.4.2 | k141_17_14 or k141_31_52 or (k141_31_51 and k141_31_52) | -
RNTR4c: Ribonucleoside-triphosphate reductase (UTP) (flavodoxin) | Flavodoxin (reduced) - obsolete + UTP → DUTP + Flavodoxin (oxidized) - obsolete + H2O | cytosol | - | k141_31_52 or (k141_31_51 and k141_31_52) | -
NNATr: Nicotinate-nucleotide adenylyltransferase | ATP + H+ + Nicotinate D-ribonucleotide ⇌ Deamino-NAD+ + Diphosphate | cytosol | 2.7.7.1, 2.7.7.18 | k141_62_116 | -
NTP3: Nucleoside-triphosphatase (GTP) | GTP + H2O → GDP + H+ + Phosphate | cytosol | 3.6.1.15, 3.6.1.5, 3.6.5.1, 3.6.5.2, 3.6.5.3, 3.6.5.4, 3.6.5.5, 3.6.5.6 | k141_36_102 or k141_62_51 or k141_6_198 or (k141_62_51 and k141_62_52) | -
NTPP2: Nucleoside triphosphate pyrophosphorylase (gtp) | GTP + H2O → GMP + H+ + Diphosphate | cytosol | 3.6.1.-, 3.6.1.8, 3.6.1.9 | k141_12_32 or k141_30_26 or k141_33_30 or k141_58_124 | -
NTPTP2: Nucleoside triphosphate tripolyhydrolase | GTP + H2O → Guanosine + Inorganic triphosphate | cytosol | - | k141_53_23 | -
PYK2: Pyruvate kinase(2) | H+ + Phosphoenolpyruvate + UDP → Pyruvate + UTP | cytosol | 2.7.1.40 | k141_62_157 | -
PYK3: Pyruvate kinase(3) | GDP + H+ + Phosphoenolpyruvate → GTP + Pyruvate | cytosol | 2.7.1.40 | k141_62_157 | -
RNDR1: Ribonucleoside-diphosphate reductase (ADP) | ADP + Reduced thioredoxin → DADP + H2O + Oxidized thioredoxin | cytosol | 1.17.4.1 | k141_17_14 or k141_33_30 or (k141_17_14 and k141_33_30) or (k141_33_28 and k141_33_30) or (k141_33_28 and k141_33_30 and k141_33_31) | -
RNDR1b: Ribonucleoside-diphosphate reductase (ADP) (glutaredoxin) | ADP + Glutaredoxin (reduced) → DADP + Glutaredoxin (oxidized) + H2O | cytosol | - | k141_33_28 and k141_33_30 | -
RNDR2: Ribonucleoside-diphosphate reductase (GDP) | GDP + Reduced thioredoxin → DGDP + H2O + Oxidized thioredoxin | cytosol | 1.17.4.1 | k141_17_14 or k141_33_30 or (k141_17_14 and k141_33_30) or (k141_33_28 and k141_33_30) or (k141_33_28 and k141_33_30 and k141_33_31) | -
DGK1: Deoxyguanylate kinase (dGMP:ATP) | ATP + DGMP ⇌ ADP + DGDP | cytosol | 2.7.4.12, 2.7.4.13, 2.7.4.8 | k141_25_60 | -
NDPK5: Nucleoside-diphosphate kinase (ATP:dGDP) | ATP + DGDP ⇌ ADP + DGTP | cytosol | 2.7.4.6 | k141_36_83 | -
NTPP1: Nucleoside triphosphate pyrophosphorylase (dgtp) | DGTP + H2O → DGMP + H+ + Diphosphate | cytosol | 3.6.1.-, 3.6.1.19, 3.6.1.9 | k141_12_32 or k141_30_26 or k141_58_124 | -
NTPTP1: Nucleoside triphosphate tripolyhydrolase | DGTP + H2O → Deoxyguanosine + Inorganic triphosphate | cytosol | 3.1.5.1 | k141_53_23 | -
RNDR2b: Ribonucleoside-diphosphate reductase (GDP) (glutaredoxin) | GDP + Glutaredoxin (reduced) → DGDP + Glutaredoxin (oxidized) + H2O | cytosol | - | k141_33_28 and k141_33_30 | -
RNDR4: Ribonucleoside-diphosphate reductase (UDP) | Reduced thioredoxin + UDP → DUDP + H2O + Oxidized thioredoxin | cytosol | 1.17.4.1 | k141_17_14 or k141_33_30 or (k141_17_14 and k141_33_30) or (k141_33_28 and k141_33_30) or (k141_33_28 and k141_33_30 and k141_33_31) | -
RNDR4b: Ribonucleoside-diphosphate reductase (UDP) (glutaredoxin) | Glutaredoxin (reduced) + UDP → DUDP + Glutaredoxin (oxidized) + H2O | cytosol | - | k141_33_28 and k141_33_30 | -
RNTR1: Ribonucleoside triphosphate reductase  ATP | ATP + Reduced thioredoxin → DATP + H2O + Oxidized thioredoxin | cytosol | 1.17.4.2 | k141_17_14 or k141_31_52 or (k141_31_51 and k141_31_52) | -
RNTR1c: Ribonucleoside-triphosphate reductase (ATP) (flavodoxin) | ATP + Flavodoxin (reduced) - obsolete → DATP + Flavodoxin (oxidized) - obsolete + H2O | cytosol | - | k141_31_52 or (k141_31_51 and k141_31_52) | -
RNTR2: Ribonucleoside triphosphate reductase  GTP | GTP + Reduced thioredoxin → DGTP + H2O + Oxidized thioredoxin | cytosol | 1.17.4.2 | k141_17_14 or k141_31_52 or (k141_31_51 and k141_31_52) | -
RNTR2c: Ribonucleoside-triphosphate reductase (GTP) (flavodoxin) | Flavodoxin (reduced) - obsolete + GTP → DGTP + Flavodoxin (oxidized) - obsolete + H2O | cytosol | - | k141_31_52 or (k141_31_51 and k141_31_52) | -
TMDK1: Thymidine kinase (ATP:thymidine) | ATP + Thymidine → ADP + DTMP + H+ | cytosol | 2.7.1.145, 2.7.1.21 | k141_24_67 | -
XTSNH: Xanthosine hydrolase | H2O + Xanthosine → D-Ribose + Xanthine | cytosol | 3.2.2.1 | k141_25_30 | -

Genes: k141_6_158, k141_36_83, k141_58_68, k141_23_17, k141_62_158, k141_39_34, k141_43_64, k141_39_5, k141_25_120, k141_33_10, k141_43_72, k141_33_14, k141_25_60, k141_25_100, k141_25_94, k141_30_61, k141_30_62, k141_24_67, k141_24_4, k141_30_26, k141_58_124, k141_6_65, k141_6_64, k141_25_30, k141_30_53, k141_62_116, k141_36_102, k141_62_51, k141_6_198, k141_62_52, k141_30_27, k141_12_32, k141_33_30, k141_6_153, k141_53_23, k141_62_157, k141_17_14, k141_33_28, k141_33_31, k141_31_52, k141_31_51, k141_39_17, k141_60_41, k141_49_30, k141_58_82